One subsystem of AGORA2 Acinetobacter baumannii NIPH 67, a genome-scale metabolic model of Acinetobacter baumannii NIPH 67, version 2.01: 8 reactions and 12 genes.

reaction | equation | compartment | EC | gene rule | PMID
acetyl-CoA C-acyltransferase (butanoyl-CoA) (r) | Acetyl-CoA + Butanoyl-CoA ⇌ 3-Oxohexanoyl-CoA + CoA | cytosol | 2.3.1.16 | (F917_RS13645 or F917_RS11055 or F917_RS21015 or F917_RS07210 or F917_RS07255) or (F917_RS21015 or F917_RS11810 or F917_RS07255 or F917_RS16615 or F917_RS15595 or F917_RS11055 or F917_RS12000 or F917_RS07210 or F917_RS13645) | -
acetyl-CoA C-acyltransferase (hexanoyl-CoA) (r) | Acetyl-CoA + Hexanoyl-CoA (n-C6:0CoA) ⇌ 3-Oxooctanoyl-CoA + CoA | cytosol | 2.3.1.16 | F917_RS11055 or F917_RS21015 or F917_RS07255 or F917_RS07210 or F917_RS13645 | -
acetyl-CoA C-acyltransferase (octanoyl-CoA) (r) | Acetyl-CoA + Octanoyl-CoA (n-C8:0CoA) ⇌ 3-Oxodecanoyl-CoA + CoA | cytosol | 2.3.1.16 | F917_RS21015 or F917_RS11055 or F917_RS07210 or F917_RS07255 or F917_RS13645 | -
acetyl-CoA C-acyltransferase (decanoyl-CoA) (r) | Acetyl-CoA + Decanoyl-CoA (n-C10:0CoA) ⇌ 3-Oxododecanoyl-CoA + CoA | cytosol | 2.3.1.16 | F917_RS07210 or F917_RS07255 or F917_RS11055 or F917_RS21015 or F917_RS13645 | -
acetyl-CoA C-acyltransferase (dodecanoyl-CoA) (r) | Acetyl-CoA + Dodecanoyl-CoA (n-C12:0CoA) ⇌ 3-Oxotetradecanoyl-CoA + CoA | cytosol | 2.3.1.16 | F917_RS13645 or F917_RS07210 or F917_RS07255 or F917_RS21015 or F917_RS11055 | -
acetyl-CoA C-acyltransferase (tetradecanoyl-CoA) (r) | Acetyl-CoA + Tetradecanoyl-CoA (n-C14:0CoA) ⇌ 3-oxopalmitoyl-CoA(4-) + CoA | cytosol | 2.3.1.16 | F917_RS13645 or F917_RS07255 or F917_RS07210 or F917_RS11055 or F917_RS21015 | -
Acetyl Coenzyme A Acp Transacylase | acyl carrier protein + Acetyl-CoA ⇌ Acetyl-ACP + CoA | cytosol | 2.3.1.38 | F917_RS17015 and unknown gene | -
Malonyl Coenzyme A-Acp Transacylase | acyl carrier protein + Malonyl-CoA ⇌ CoA + Malonyl-[acyl-carrier protein] | cytosol | 2.3.1.85 | F917_RS18840 or F917_RS15205 | -

Subsystem: Fatty acid oxidation